1287308.0 (lanl/friendlyNets): genome-scale metabolic model of Mesorhizobium sp. LSHC440B00
File 1287308.0.xml in the GitHub repository lanl/friendlyNets.

The model has 1454 reactions, 1335 metabolites and 1351 genes. Metabolites by compartment: cytosol 1247, extracellular space 88.
The model file names no subsystems; reactions are grouped by the subsystem or pathway that their identifiers have in BiGG, VMH, KEGG or MetaCyc, so a group may be only a fragment of its pathway.

Subsystems (reactions, genes):
- Reactions with no subsystem: 339, 275
- Transport: 107, 321
- Exchange and demand reactions: 91, 0
- Purine metabolism: 79, 78
- Pyrimidine metabolism: 50, 43
- Porphyrin and chlorophyll metabolism: 40, 38
- Fatty acid biosynthesis: 35, 26
- Glycine, serine and threonine metabolism: 32, 62
- Arginine and proline metabolism: 28, 49
- Cysteine and methionine metabolism: 24, 33
- Valine, leucine and isoleucine degradation: 23, 25
- Pentose phosphate pathway: 22, 30
- Glycolysis / Gluconeogenesis: 19, 37
- Phenylalanine, tyrosine and tryptophan biosynthesis: 19, 17
- Lipopolysaccharide biosynthesis: 19, 20
- Alanine, aspartate and glutamate metabolism: 17, 43
- Nicotinate and nicotinamide metabolism: 17, 22
- Pentose and glucuronate interconversions: 16, 17
- Glyoxylate and dicarboxylate metabolism: 15, 17
- Histidine metabolism: 15, 24
- Lysine biosynthesis: 15, 16
- Folate biosynthesis: 14, 13
- Pantothenate and CoA biosynthesis: 14, 11
- Fatty acid elongation: 14, 13
- Ubiquinone and other terpenoid-quinone biosynthesis: 14, 16
- Terpenoid backbone biosynthesis: 14, 6
- Galactose metabolism: 13, 15
- Amino sugar and nucleotide sugar metabolism: 13, 12
- Fructose and mannose metabolism: 12, 17
- Citrate cycle (TCA cycle): 12, 13
- Valine, leucine and isoleucine biosynthesis: 12, 11
- Fatty Acid Degradation: 12, 18
- Pyruvate metabolism: 12, 20
- Vitamin B6 metabolism: 10, 8
- Tyrosine metabolism: 10, 11
- Riboflavin metabolism: 9, 6
- One carbon pool by folate: 9, 14
- biotin biosynthesis I: 9, 10
- Benzoate degradation: 8, 12
- Streptomycin biosynthesis: 8, 15
- Tryptophan metabolism: 8, 5
- Phenylalanine metabolism: 8, 26
- Peptidoglycan biosynthesis: 7, 6
- Lysine degradation: 7, 8
- superpathway of chorismate metabolism: 7, 3
- Glutathione metabolism: 6, 11
- molybdenum cofactor biosynthesis: 6, 6
- Starch and sucrose metabolism: 5, 5
- Methane metabolism: 5, 6
- Nitrogen metabolism: 5, 7
- Glycerolipid metabolism: 5, 15
- Inositol phosphate metabolism: 5, 7
- Glycerophospholipid metabolism: 5, 3
- Propanoate metabolism: 5, 10
- beta-Alanine metabolism: 4, 10
- Thiamine metabolism: 4, 4
- Carbon fixation in photosynthetic organisms: 4, 4
- Biotin metabolism: 4, 3
- cyanophycin metabolism: 4, 3
- Carotenoid biosynthesis: 3, 1
- Aminobenzoate degradation: 3, 4
- D-Alanine metabolism: 3, 5
- L-idonate degradation: 3, 2
- D-Glutamine and D-glutamate metabolism: 3, 3
- adenosylcobalamin biosynthesis II (aerobic): 3, 4
- Sulfur metabolism: 3, 6
- 6-hydroxymethyl-dihydropterin diphosphate biosynthesis II (Methanocaldococcus): 3, 0
- ubiquinol-8 biosynthesis (eukaryotic): 3, 0
- superpathway of branched chain amino acid biosynthesis: 3, 0
- glycine biosynthesis II: 3, 0
- mevalonate pathway III (archaea): 3, 0
- glycerol-3-phosphate to cytochrome bo oxidase electron transfer: 2, 1
- Lipid A-core biosynthesis (E. coli K-12): 2, 3
- Carbon fixation pathways in prokaryotes: 2, 4
- Butanoate metabolism: 2, 7
- ATP biosynthesis: 2, 10
- aerobic respiration I (cytochrome c): 2, 10
- Ascorbate and aldarate metabolism: 2, 1
- Synthesis and degradation of ketone bodies: 2, 2
- long-chain fatty acid activation: 2, 5
- bis(guanylyl molybdenum cofactor) biosynthesis: 2, 1
- L-histidine degradation II: 2, 0
- L-methionine biosynthesis I: 2, 0
- homospermidine biosynthesis: 1, 1
- superpathway of (Kdo)2-lipid A biosynthesis: 1, 1
- (aminomethyl)phosphonate degradation: 1, 1
- Tropane, piperidine and pyridine alkaloid biosynthesis: 1, 1
- 2-deoxy-D-glucose 6-phosphate degradation: 1, 1
- sporopollenin precursors biosynthesis: 1, 1
- poly(ribitol phosphate) wall teichoic acid biosynthesis I (B. subtilis): 1, 2
- Cyanoamino acid metabolism: 1, 2
- L-lysine biosynthesis I: 1, 1
- superpathway of phospholipid biosynthesis I (bacteria): 1, 1
- superoxide radicals degradation: 1, 2
- choline-O-sulfate degradation: 1, 1
- Aminoacyl-tRNA biosynthesis: 1, 1
- glycerol degradation V: 1, 4
- formaldehyde oxidation II (glutathione-dependent): 1, 1
- heterolactic fermentation: 1, 2
- Geraniol degradation: 1, 1
- L-carnitine degradation II: 1, 1
- vancomycin resistance I: 1, 1
- Biosynthesis of unsaturated fatty acids: 1, 1
- L-carnitine degradation I: 1, 1
- L-valine degradation I: 1, 1
- Caprolactam degradation: 1, 4
- Styrene degradation: 1, 1
- trehalose biosynthesis I: 1, 2
- superpathway of histidine, purine, and pyrimidine biosynthesis: 1, 1
- 9-decynoate biosynthesis: 1, 8
- muropeptide degradation: 1, 1
- pentose phosphate pathway (oxidative branch) I: 1, 2
- superpathway of fucose and rhamnose degradation: 1, 1
- methanogenesis from trimethylamine: 1, 6
- thiamine diphosphate biosynthesis I (E. coli): 1, 1
- thiazole biosynthesis II (aerobic bacteria): 1, 1
- cytidylyl molybdenum cofactor biosynthesis: 1, 1
- biotin biosynthesis II: 1, 1
- guanylyl molybdenum cofactor biosynthesis: 1, 1
- pyruvate fermentation to acetate and lactate I: 1, 4
- ethylmalonyl-CoA pathway: 1, 1
- methylerythritol phosphate pathway I: 1, 1
- 4-hydroxyphenylacetate degradation: 1, 1
- Phosphonate and phosphinate metabolism: 1, 1
- lipoate biosynthesis and incorporation III (Bacillus): 1, 1
- pyoverdine I biosynthesis: 1, 1
- glycogen degradation I: 1, 1
- L-lysine degradation VII: 1, 0
- rubber biosynthesis: 1, 0
- pyridoxal 5'-phosphate biosynthesis II: 1, 0
- superpathway of pentose and pentitol degradation: 1, 0
- L-cysteine degradation II: 1, 0

Biomass reaction biomass: 0.0250106 core oligosaccharide lipid A + 0.00280616 Ca2+ + 0.0311453 Stearoylcardiolipin (B. subtilis) + 0.00280616 Calomide + 0.00280616 Tetrahydrofolate + 0.00280616 Ubiquinone-8 + 0.00280616 Heme + 0.00280616 Fe2+ + 0.0250106 Peptidoglycan polymer (n subunits) + 0.00280616 Menaquinone 8 + 0.00280616 Riboflavin + 0.00280616 NAD + 0.00280616 Siroheme + 40.1102 ATP + 0.219088 L-Glutamate + 0.0908319 UTP + 0.00280616 FMN + 0.00280616 Spermidine + 0.00280616 CoA + 0.0311453 phosphatidylethanolamine dioctadecanoyl + 0.0311453 Phosphatidylglycerol dioctadecanoyl + 0.00280616 Sulfate + 0.427934 L-Alanine + DNA replication + 0.00280616 Mn2+ + 0.00280616 Zn2+ + 0.211073 L-Threonine + 0.00280616 10-Formyltetrahydrofolate + 0.00280616 Pyridoxal phosphate + 0.00280616 BIOT + 0.00280616 ACP + 0.246697 L-Arginine + 0.00280616 S-Adenosyl-L-methionine + 0.0157642 TTP + Protein biosynthesis + 0.135407 GTP + 0.375389 L-Leucine + 0.00280616 GSH + 0.00280616 Co2+ + 0.00280616 Cu2+ + 0.200831 L-Aspartate + 0.184355 L-Proline + 0.0841036 CTP + 0.00280616 2-Demethylmenaquinone 8 + 0.241799 L-Isoleucine + 0.219088 L-Glutamine + 0.00280616 NADP + 0.00280616 5-Methyltetrahydrofolate + 0.50987 Glycine + 0.154519 L-Phenylalanine + RNA transcription + 0.00280616 Putrescine + 0.0162769 dCTP + 0.200831 L-Asparagine + 0.127801 L-Methionine + 0.00280616 UDP-N-acetylglucosamine + 0.0157642 dATP + 0.00280616 Cl- + 0.352233 L-Valine + 0.0250106 Bactoprenyl diphosphate + 0.120677 L-Tyrosine + 0.0472019 L-Tryptophan + 0.0162769 dGTP + 0.00280616 fe3 + 0.0761465 L-Cysteine + 0.00280616 TPP + 0.0792636 L-Histidine + 35.5403 H2O + 0.00280616 FAD + 0.179456 L-Serine + 0.00280616 K+ + 0.285438 L-Lysine + 0.00280616 Mg => Biomass + 0.00280616 apo-ACP + 40 ADP + 40 H+ + 0.4846 PPi + 39.9972 Phosphate + 0.00280616 Dimethylbenzimidazole + 0.0250106 Peptidoglycan polymer (n-1 subunits) + 0.00280616 Cobinamide